modelManoli (SBGlab/Plastic_degradation_FLYCOP_II): Fatty acid synthesis
Organism: Pseudomonas putida KT2440
4 reactions and 2 genes.
The model file names no subsystems; reactions are grouped by the subsystem or pathway that their identifiers have in BiGG, VMH, KEGG or MetaCyc, so a group may be only a fragment of its pathway.

reaction | equation | compartment | EC | gene rule | PMID
fatty acid CoA ligase tetradecanoate | ATP + Coenzyme_A + tetradecanoate n C140 → AMP + Diphosphate + Tetradecanoyl CoA n C140CoA | cytosol | - | PP_4549 or PP_4550 | -
C160 fatty acid activation | ATP + Coenzyme_A + Hexadecanoate n C160 → AMP + Diphosphate + Palmitoyl CoA n C160CoA | cytosol | - | PP_4549 or PP_4550 | -
C180 fatty acid activation | ATP + Coenzyme_A + octadecanoate n C180 → AMP + Diphosphate + Stearoyl CoA n C180CoA | cytosol | - | PP_4549 or PP_4550 | -
C181 fatty acid activation | ATP + Coenzyme_A + octadecenoate n C181 → AMP + Diphosphate + Octadecenoyl CoA n C181CoA | cytosol | - | PP_4549 or PP_4550 | -

Genes: PP_4549, PP_4550